A KEGG organism pathway
Organism: Pantoea eucalypti (Prokaryotes > Bacteria > Enterobacteria > Pantoea)
The steps and any description are KEGG's general ones. This genome's genes are matched to them by orthology.

Reaction sequence 1
Step 1: Pyruvate => (S)-2-Acetolactate. (S)-2-Acetolactate + CO2 <=> 2 Pyruvate (R00226, EC 2.2.1.6). Catalysed by acetolactate synthase I/II/III large subunit: EE896_01020, ilvI (EE896_16035), alsS (EE896_21410); acetolactate synthase I/III small subunit: ilvN (EE896_16030); acetolactate synthase II small subunit: ilvM (EE896_01025).
Step 2: (S)-2-Acetolactate <=> 3-Hydroxy-3-methyl-2-oxobutanoic acid (R05071, EC 1.1.1.86). Catalysed by ketol-acid reductoisomerase: ilvC (EE896_01050).
Step 3: 3-Hydroxy-3-methyl-2-oxobutanoic acid => (R)-2,3-Dihydroxy-3-methylbutanoate. (R)-2,3-Dihydroxy-3-methylbutanoate + NADP+ <=> 3-Hydroxy-3-methyl-2-oxobutanoic acid + NADPH + H+ (R04440, EC 1.1.1.86). Catalysed by ketol-acid reductoisomerase: ilvC.
Alternative to steps 2-3: (S)-2-Acetolactate => (R)-2,3-Dihydroxy-3-methylbutanoate. (R)-2,3-Dihydroxy-3-methylbutanoate + NADP+ <=> (S)-2-Acetolactate + NADPH + H+ (R04439, EC 1.1.1.86). Catalysed by ketol-acid reductoisomerase: ilvC.
Step 4: (R)-2,3-Dihydroxy-3-methylbutanoate => 3-Methyl-2-oxobutanoic acid. (R)-2,3-Dihydroxy-3-methylbutanoate <=> 3-Methyl-2-oxobutanoic acid + H2O (R04441, EC 4.2.1.9). Catalysed by dihydroxy-acid dehydratase: ilvD (EE896_01035).
Step 5: 3-Methyl-2-oxobutanoic acid <=> L-Valine. L-Valine + 2-Oxoglutarate <=> 3-Methyl-2-oxobutanoic acid + L-Glutamate (R01214, EC 2.6.1.42). Catalysed by branched-chain amino acid aminotransferase: EE896_01030, EE896_20300.
Step 6: New starting compound: 2-Oxobutanoate => (S)-2-Aceto-2-hydroxybutanoate. Pyruvate + 2-Oxobutanoate <=> (S)-2-Aceto-2-hydroxybutanoate + CO2 (R08648, EC 2.2.1.6). Catalysed by acetolactate synthase I/II/III large subunit: EE896_01020, ilvI, alsS; acetolactate synthase I/III small subunit: ilvN; acetolactate synthase II small subunit: ilvM.
Step 7: (S)-2-Aceto-2-hydroxybutanoate <=> (R)-3-Hydroxy-3-methyl-2-oxopentanoate (R05069, EC 1.1.1.86). Catalysed by ketol-acid reductoisomerase: ilvC.
Step 8: (R)-3-Hydroxy-3-methyl-2-oxopentanoate => (R)-2,3-Dihydroxy-3-methylpentanoate. (R)-2,3-Dihydroxy-3-methylpentanoate + NADP+ <=> (R)-3-Hydroxy-3-methyl-2-oxopentanoate + NADPH + H+ (R05068, EC 1.1.1.86). Catalysed by ketol-acid reductoisomerase: ilvC.
Step 9: (R)-2,3-Dihydroxy-3-methylpentanoate => (S)-3-Methyl-2-oxopentanoic acid. (R)-2,3-Dihydroxy-3-methylpentanoate <=> (S)-3-Methyl-2-oxopentanoic acid + H2O (R05070, EC 4.2.1.9). Catalysed by dihydroxy-acid dehydratase: ilvD.
Step 10: (S)-3-Methyl-2-oxopentanoic acid <=> L-Isoleucine. L-Isoleucine + 2-Oxoglutarate <=> (S)-3-Methyl-2-oxopentanoic acid + L-Glutamate (R02199, EC 2.6.1.42). Catalysed by branched-chain amino acid aminotransferase: EE896_01030, EE896_20300.

Reaction sequence 2
Step 1: Oxaloacetate + Acetyl-CoA => Citrate. Citrate + CoA <=> Acetyl-CoA + H2O + Oxaloacetate (R00351, EC 2.3.3.1). Catalysed by citrate synthase: EE896_13835.
Step 2: Citrate => Isocitrate. Citrate <=> cis-Aconitate + H2O (R01325, EC 4.2.1.3). Catalysed by aconitate hydratase: acnA (EE896_08950); aconitate hydratase 2 / 2-methylisocitrate dehydratase: acnB (EE896_15815). Then: Isocitrate <=> cis-Aconitate + H2O (R01900, EC 4.2.1.3). Catalysed by aconitate hydratase: acnA; aconitate hydratase 2 / 2-methylisocitrate dehydratase: acnB. Alternatively: Citrate <=> Isocitrate (R01324, EC 4.2.1.3). Catalysed by aconitate hydratase: acnA; aconitate hydratase 2 / 2-methylisocitrate dehydratase: acnB.
Step 3: Isocitrate => 2-Oxoglutarate. Isocitrate + NADP+ <=> Oxalosuccinate + NADPH + H+ (R01899, EC 1.1.1.42). Catalysed by isocitrate dehydrogenase: EE896_11935. Then: Oxalosuccinate <=> 2-Oxoglutarate + CO2 (R00268, EC 1.1.1.42). Catalysed by isocitrate dehydrogenase: EE896_11935. Alternatively: Isocitrate + NADP+ <=> 2-Oxoglutarate + CO2 + NADPH + H+ (R00267, EC 1.1.1.42). Catalysed by isocitrate dehydrogenase: EE896_11935.

Reaction sequence 3
Step 1: L-Glutamate => N-Acetyl-L-glutamate. Acetyl-CoA + L-Glutamate <=> CoA + N-Acetyl-L-glutamate (R00259, EC 2.3.1.1). Catalysed by amino-acid N-acetyltransferase: EE896_04060.
Step 2: N-Acetyl-L-glutamate => N-Acetyl-L-glutamate 5-phosphate. ATP + N-Acetyl-L-glutamate <=> ADP + N-Acetyl-L-glutamate 5-phosphate (R02649, EC 2.7.2.8). Catalysed by acetylglutamate kinase: argB (EE896_00910).
Step 3: N-Acetyl-L-glutamate 5-phosphate => N-Acetyl-L-glutamate 5-semialdehyde. N-Acetyl-L-glutamate 5-semialdehyde + Orthophosphate + NADP+ <=> N-Acetyl-L-glutamate 5-phosphate + NADPH + H+ (R03443, EC 1.2.1.38). Catalysed by N-acetyl-gamma-glutamyl-phosphate reductase: argC (EE896_00905).
Step 4: N-Acetyl-L-glutamate 5-semialdehyde => N-Acetylornithine. N-Acetylornithine + 2-Oxoglutarate <=> N-Acetyl-L-glutamate 5-semialdehyde + L-Glutamate (R02283, EC 2.6.1.11). Catalysed by acetylornithine/N-succinyldiaminopimelate aminotransferase: astC (EE896_01960).
Step 5: N-Acetylornithine => L-Ornithine. N-Acetylornithine + H2O <=> Acetate + L-Ornithine (R00669, EC 3.5.1.16). Catalysed by acetylornithine deacetylase: argE (EE896_00900).

Reaction sequence 4
Step 1: 3-Methyl-2-oxobutanoic acid + Acetyl-CoA => alpha-Isopropylmalate. alpha-Isopropylmalate + CoA <=> Acetyl-CoA + 3-Methyl-2-oxobutanoic acid + H2O (R01213, EC 2.3.3.13). Catalysed by 2-isopropylmalate synthase: leuA (EE896_09940), leuA (EE896_16045).
Step 2: alpha-Isopropylmalate => (2R,3S)-3-Isopropylmalate. alpha-Isopropylmalate <=> 2-Isopropylmaleate + H2O (R03968, EC 4.2.1.33). Catalysed by 3-isopropylmalate/(R)-2-methylmalate dehydratase large subunit: leuC (EE896_16055); 3-isopropylmalate/(R)-2-methylmalate dehydratase small subunit: leuD (EE896_16060). Then: (2R,3S)-3-Isopropylmalate <=> 2-Isopropylmaleate + H2O (R04001, EC 4.2.1.33). Catalysed by 3-isopropylmalate/(R)-2-methylmalate dehydratase large subunit: leuC; 3-isopropylmalate/(R)-2-methylmalate dehydratase small subunit: leuD.
Step 3: (2R,3S)-3-Isopropylmalate => 4-Methyl-2-oxopentanoate. (2R,3S)-3-Isopropylmalate + NAD+ <=> (2S)-2-Isopropyl-3-oxosuccinate + NADH + H+ (R04426, EC 1.1.1.85). Catalysed by 3-isopropylmalate dehydrogenase: leuB (EE896_16050). Then: 4-Methyl-2-oxopentanoate + CO2 <=> (2S)-2-Isopropyl-3-oxosuccinate (R01652). Non-enzymatic.

Reaction sequence 5 (genes listed for only part of it)
Step 1: L-Aspartate => 4-Phospho-L-aspartate. ATP + L-Aspartate <=> ADP + 4-Phospho-L-aspartate (R00480, EC 2.7.2.4). Catalysed by aspartate kinase: lysC (EE896_17840).
Step 2: 4-Phospho-L-aspartate => L-Aspartate 4-semialdehyde. L-Aspartate 4-semialdehyde + Orthophosphate + NADP+ <=> 4-Phospho-L-aspartate + NADPH + H+ (R02291, EC 1.2.1.11). Catalysed by aspartate-semialdehyde dehydrogenase: asd (EE896_01680).
Step 3: L-Aspartate 4-semialdehyde => L-2,4-Diaminobutanoate. L-Glutamate + L-Aspartate 4-semialdehyde <=> 2-Oxoglutarate + L-2,4-Diaminobutanoate (R06977, EC 2.6.1.76). Catalysed by diaminobutyrate-2-oxoglutarate transaminase: EE896_20730.
Step 4: L-2,4-Diaminobutanoate => N(gamma)-Acetyldiaminobutyrate. Reaction R06978. No gene is listed for this step.
Step 5: N(gamma)-Acetyldiaminobutyrate => Ectoine. Reaction R06979. No gene is listed for this step.

Reaction sequence 6 (genes listed for only part of it)
Step 1: Pyruvate => (R)-2-Methylmalate. Reaction R07399. No gene is listed for this step.
Step 2: (R)-2-Methylmalate => 2-Methylmaleate. (R)-2-Methylmalate <=> 2-Methylmaleate + H2O (R03896, EC 4.2.1.35). Catalysed by 3-isopropylmalate/(R)-2-methylmalate dehydratase large subunit: leuC; 3-isopropylmalate/(R)-2-methylmalate dehydratase small subunit: leuD.
Step 3: 2-Methylmaleate => D-erythro-3-Methylmalate. 2-Methylmaleate + H2O <=> D-erythro-3-Methylmalate (R03898, EC 4.2.1.35). Catalysed by 3-isopropylmalate/(R)-2-methylmalate dehydratase large subunit: leuC; 3-isopropylmalate/(R)-2-methylmalate dehydratase small subunit: leuD.
Step 4: D-erythro-3-Methylmalate => 2-Oxobutanoate. 2-Oxobutanoate + CO2 + NADH + H+ <=> D-erythro-3-Methylmalate + NAD+ (R00994, EC 1.1.1.85). Catalysed by 3-isopropylmalate dehydrogenase: leuB.

Further reactions
2-Oxoglutarate <=> L-Glutamate. L-Alanine + 2-Oxoglutarate <=> Pyruvate + L-Glutamate (R00258, EC 2.6.1.2). Catalysed by alanine-synthesizing transaminase: EE896_06165.
Links 2-Oxoglutarate + L-Phenylalanine and L-Glutamate + Phenylpyruvate. L-Phenylalanine + 2-Oxoglutarate <=> Phenylpyruvate + L-Glutamate (R00694, EC 2.6.1.1). Catalysed by aspartate aminotransferase: EE896_12820.
Links 2-Oxoglutarate + L-Tyrosine and L-Glutamate + 3-(4-Hydroxyphenyl)pyruvate. L-Tyrosine + 2-Oxoglutarate <=> 3-(4-Hydroxyphenyl)pyruvate + L-Glutamate (R00734, EC 2.6.1.1). Catalysed by aspartate aminotransferase: EE896_12820.
2-Oxoglutarate => Succinyl-CoA. 2-Oxoglutarate + CoA + NAD+ <=> Succinyl-CoA + CO2 + NADH + H+ (R08549, EC 1.2.1.105). Catalysed by 2-oxoglutarate dehydrogenase E1 component: sucA (EE896_13810); dihydrolipoyl dehydrogenase: lpdA (EE896_15845); 2-oxoglutarate dehydrogenase E2 component (dihydrolipoamide succinyltransferase): odhB (EE896_13805).
2-Oxoadipate => Glutaryl-CoA. 2-Oxoadipate + CoA + NAD+ <=> Glutaryl-CoA + CO2 + NADH + H+ (R01933, EC 1.2.1.-). Catalysed by dihydrolipoyl dehydrogenase: lpdA; 2-oxoglutarate dehydrogenase E2 component (dihydrolipoamide succinyltransferase): odhB.
Pyruvate => Acetyl-CoA. Pyruvate + CoA + NAD+ <=> Acetyl-CoA + CO2 + NADH + H+ (R00209, EC 1.2.1.104). Catalysed by pyruvate dehydrogenase E1 component: aceE (EE896_15855); dihydrolipoyl dehydrogenase: lpdA; pyruvate dehydrogenase E2 component (dihydrolipoyllysine-residue acetyltransferase): aceF (EE896_15850).
(S)-2-Acetolactate => (R)-Acetoin. (S)-2-Acetolactate <=> (R)-Acetoin + CO2 (R02948, EC 4.1.1.5). Catalysed by acetolactate decarboxylase: budA (EE896_21415).
3-Methyl-2-oxobutanoic acid => 2-Methylpropanoyl-CoA. 3-Methyl-2-oxobutanoic acid + CoA + NAD+ <=> 2-Methylpropanoyl-CoA + CO2 + NADH + H+ (R01210, EC 1.2.1.25). Catalysed by dihydrolipoyl dehydrogenase: lpdA.
2-Oxobutanoate <=> (S)-2-Aminobutanoate. (S)-2-Aminobutanoate + 2-Oxoglutarate <=> 2-Oxobutanoate + L-Glutamate (R10991, EC 2.6.1.42). Catalysed by branched-chain amino acid aminotransferase: EE896_01030, EE896_20300.
(S)-3-Methyl-2-oxopentanoic acid => (S)-2-Methylbutanoyl-CoA. (S)-3-Methyl-2-oxopentanoic acid + CoA + NAD+ <=> (S)-2-Methylbutanoyl-CoA + CO2 + NADH + H+ (R03171, EC 1.2.1.25). Catalysed by dihydrolipoyl dehydrogenase: lpdA.
Oxaloacetate <=> L-Aspartate. L-Aspartate + 2-Oxoglutarate <=> Oxaloacetate + L-Glutamate (R00355, EC 2.6.1.1). Catalysed by aspartate aminotransferase: EE896_12820.
alpha-Isopropylmalate => (2R,3S)-3-Isopropylmalate. (2R,3S)-3-Isopropylmalate <=> alpha-Isopropylmalate (R10170, EC 4.2.1.33). Catalysed by 3-isopropylmalate/(R)-2-methylmalate dehydratase large subunit: leuC; 3-isopropylmalate/(R)-2-methylmalate dehydratase small subunit: leuD.
(2R,3S)-3-Isopropylmalate => 4-Methyl-2-oxopentanoate. (2R,3S)-3-Isopropylmalate + NAD+ <=> 4-Methyl-2-oxopentanoate + CO2 + NADH + H+ (R10052, EC 1.1.1.85). Catalysed by 3-isopropylmalate dehydrogenase: leuB.
4-Methyl-2-oxopentanoate <=> L-Leucine. L-Leucine + 2-Oxoglutarate <=> 4-Methyl-2-oxopentanoate + L-Glutamate (R01090, EC 2.6.1.42). Catalysed by branched-chain amino acid aminotransferase: EE896_01030, EE896_20300.
4-Methyl-2-oxopentanoate => 3-Methylbutanoyl-CoA. 4-Methyl-2-oxopentanoate + CoA + NAD+ <=> 3-Methylbutanoyl-CoA + CO2 + NADH + H+ (R01651, EC 1.2.1.25). Catalysed by dihydrolipoyl dehydrogenase: lpdA.
2-(2'-Methylthio)ethylmalic acid <=> 3-(2'-Methylthio)ethylmalic acid (R08620, EC 4.2.1.170). Catalysed by 3-isopropylmalate/(R)-2-methylmalate dehydratase large subunit: leuC.
Links 2-Oxo-5-methylthiopentanoic acid and Homomethionine. 2-Oxo-5-methylthiopentanoic acid + L-Amino acid <=> Homomethionine + 2-Oxo acid (R08622, EC 2.6.1.-). Catalysed by branched-chain amino acid aminotransferase: EE896_01030, EE896_20300.
2-(3'-Methylthio)propylmalic acid <=> 3-(3'-Methylthio)propylmalic acid (R08624, EC 4.2.1.170). Catalysed by 3-isopropylmalate/(R)-2-methylmalate dehydratase large subunit: leuC.
Links 2-Oxo-6-methylthiohexanoic acid and Dihomomethionine. 2-Oxo-6-methylthiohexanoic acid + L-Amino acid <=> Dihomomethionine + 2-Oxo acid (R08626, EC 2.6.1.-). Catalysed by branched-chain amino acid aminotransferase: EE896_01030, EE896_20300.
2-(4'-Methylthio)butylmalic acid <=> 3-(4'-Methylthio)butylmalic acid (R08628, EC 4.2.1.170). Catalysed by 3-isopropylmalate/(R)-2-methylmalate dehydratase large subunit: leuC.
2-(5'-Methylthio)pentylmalic acid <=> 3-(5'-Methylthio)pentylmalic acid (R08634, EC 4.2.1.170). Catalysed by 3-isopropylmalate/(R)-2-methylmalate dehydratase large subunit: leuC.
2-(6'-Methylthio)hexylmalic acid <=> 3-(6'-Methylthio)hexylmalic acid (R08641, EC 4.2.1.170). Catalysed by 3-isopropylmalate/(R)-2-methylmalate dehydratase large subunit: leuC.
2-(7'-Methylthio)heptylmalic acid <=> 3-(7'-Methylthio)heptylmalic acid (R08645, EC 4.2.1.170). Catalysed by 3-isopropylmalate/(R)-2-methylmalate dehydratase large subunit: leuC.

This pathway is 2-Oxocarboxylic acid metabolism - Pantoea eucalypti.
KEGG pathway pey01210
Class: Pathway map

2-Oxocarboxylic acids, also called 2-oxo acids and alpha-keto acids, are the most elementary set of metabolites that includes pyruvate (2-oxopropanoate), 2-oxobutanoate, oxaloacetate (2-oxosuccinate) and 2-oxoglutarate. This diagram illustrates the architecture of chain extension and modification reaction modules for 2-oxocarboxylic acids. The chain extension module RM001 is a tricarboxylic pathway where acetyl-CoA derived carbon is used to extend the chain length by one. The chain modification modules RM002 (including RM032) and RM033, together with a reductive amination step (RC00006 or RC00036), generate basic and branched-chain amino acids, respectively. The modification module RM030 is used in the biosynthesis of glucosinolates, a class of plant secondary metabolites, for conversion to oxime followed by addition of thio-glucose moiety. Furthermore, the chain extension from 2-oxoadipate to 2-oxosuberate is followed by coenzyme B biosynthesis in methonogenic archaea.

Modules complete in this genome
Valine/isoleucine biosynthesis, pyruvate => valine / 2-oxobutanoate => isoleucine (M00019)
Ornithine biosynthesis, glutamate => ornithine (M00028)
Citrate cycle, first carbon oxidation, oxaloacetate => 2-oxoglutarate (M00010)
Citrate cycle, second carbon oxidation, 2-oxoglutarate => oxaloacetate (M00011)
Leucine biosynthesis, 2-oxoisovalerate => 2-oxoisocaproate (M00432)
Pyruvate oxidation, pyruvate => acetyl-CoA (M00307)

Related pathways
Citrate cycle (TCA cycle); Arginine biosynthesis; Alanine, aspartate and glutamate metabolism; Glycine, serine and threonine metabolism; Cysteine and methionine metabolism; Valine, leucine and isoleucine biosynthesis; Lysine biosynthesis; Lysine degradation; Pyruvate metabolism; Propanoate metabolism; Methane metabolism
